# Cysteine and methionine metabolism - Clostridium pasteurianum BC1
KEGG pathway cpas00270
Organism: Clostridium pasteurianum BC1 (Prokaryotes > Bacteria > Clostridia > Clostridium)
Projected from a reference pathway through KEGG orthologs, so not all of it need apply to this organism.
Class: Metabolism > Amino acid metabolism

Methionine biosynthesis, aspartate => homoserine => methionine (module M00017, complete in this genome)
Step 1: L-Aspartate => 4-Phospho-L-aspartate. ATP + L-Aspartate <=> ADP + 4-Phospho-L-aspartate (R00480, EC 2.7.2.4). Catalysed by aspartate kinase: Clopa_0173, Clopa_1180, Clopa_4080.
Step 2: 4-Phospho-L-aspartate => L-Aspartate 4-semialdehyde. L-Aspartate 4-semialdehyde + Orthophosphate + NADP+ <=> 4-Phospho-L-aspartate + NADPH + H+ (R02291, EC 1.2.1.11). Catalysed by aspartate-semialdehyde dehydrogenase: Clopa_4723.
Step 3: L-Aspartate 4-semialdehyde <=> L-Homoserine. L-Homoserine + NAD+ <=> L-Aspartate 4-semialdehyde + NADH + H+ (R01773, EC 1.1.1.3). Catalysed by homoserine dehydrogenase: Clopa_3500. Alternatively: L-Homoserine + NADP+ <=> L-Aspartate 4-semialdehyde + NADPH + H+ (R01775, EC 1.1.1.3). Catalysed by homoserine dehydrogenase: Clopa_3500.
Step 4: L-Homoserine <=> O-Succinyl-L-homoserine. Succinyl-CoA + L-Homoserine <=> CoA + O-Succinyl-L-homoserine (R01777, EC 2.3.1.46). Catalysed by homoserine O-succinyltransferase/O-acetyltransferase: Clopa_1616, Clopa_4417.
Step 5: O-Succinyl-L-homoserine => L-Cystathionine. O-Succinyl-L-homoserine + L-Cysteine <=> L-Cystathionine + Succinate (R03260, EC 2.5.1.48). Catalysed by cystathionine gamma-synthase: Clopa_1663.
Step 6: From the product of step 3: L-Homoserine => O-Phospho-L-homoserine. ATP + L-Homoserine <=> ADP + O-Phospho-L-homoserine (R01771, EC 2.7.1.39). Catalysed by homoserine kinase: Clopa_3499.
Step 7: O-Phospho-L-homoserine => L-Cystathionine. Reaction R13363. No gene is listed for this step.
Step 8: L-Cystathionine => L-Homocysteine. L-Cystathionine + H2O <=> L-Homocysteine + Ammonia + Pyruvate (R01286, EC 4.4.1.13). Catalysed by cysteine-S-conjugate beta-lyase: Clopa_1664, Clopa_4044; cysteine-S-conjugate beta-lyase: Clopa_1250.
Step 9: L-Homocysteine => L-Methionine. 5-Methyltetrahydrofolate + L-Homocysteine <=> Tetrahydrofolate + L-Methionine (R00946, EC 2.1.1.13). Catalysed by 5-methyltetrahydrofolate--homocysteine methyltransferase: Clopa_2036.

Cysteine biosynthesis, serine => cysteine (module M00021, complete in this genome)
Step 1: L-Serine <=> O-Acetyl-L-serine. L-Serine + Acetyl-CoA <=> O-Acetyl-L-serine + CoA (R00586, EC 2.3.1.30). Catalysed by serine O-acetyltransferase: Clopa_0445, Clopa_0866, Clopa_1274.
Step 2: O-Acetyl-L-serine + Hydrogen sulfide => L-Cysteine. O-Acetyl-L-serine + Hydrogen sulfide <=> L-Cysteine + Acetate (R00897, EC 2.5.1.47). Catalysed by cysteine synthase: Clopa_0533, Clopa_1757, Clopa_3188, Clopa_4043, Clopa_4192, Clopa_4205.

Cysteine biosynthesis, methionine => cysteine (module M00609, partly present)
Step 1: L-Methionine => S-Adenosyl-L-methionine. Orthophosphate + Diphosphate + S-Adenosyl-L-methionine <=> ATP + L-Methionine + H2O (R00177, EC 2.5.1.6). Catalysed by S-adenosylmethionine synthetase: Clopa_3723, Clopa_4147, Clopa_4365.
Step 2: S-Adenosyl-L-methionine => S-Adenosyl-L-homocysteine. Reaction R10404. No gene is listed for this step.
Step 3: S-Adenosyl-L-homocysteine => S-Ribosyl-L-homocysteine. S-Adenosyl-L-homocysteine + H2O <=> S-Ribosyl-L-homocysteine + Adenine (R00194, EC 3.2.2.9). Catalysed by adenosylhomocysteine nucleosidase: Clopa_2884.
Step 4: S-Ribosyl-L-homocysteine => L-Homocysteine. S-Ribosyl-L-homocysteine <=> (S)-4,5-Dihydroxypentane-2,3-dione + L-Homocysteine (R01291, EC 4.4.1.21). Catalysed by S-ribosylhomocysteine lyase: Clopa_2147.
Step 5: L-Homocysteine => L-Cystathionine. Reaction R10305. No gene is listed for this step.
Step 6: L-Cystathionine <=> L-Cysteine. Reaction R01001. No gene is listed for this step.

Further reactions
- S-Adenosyl-L-methionine => S-Adenosylmethioninamine. S-Adenosyl-L-methionine + H+ <=> S-Adenosylmethioninamine + CO2 (R00178, EC 4.1.1.50). Catalysed by S-adenosylmethionine decarboxylase: Clopa_4081.
- S-Adenosylmethioninamine => 5'-Methylthioadenosine. S-Adenosylmethioninamine + Putrescine <=> 5'-Methylthioadenosine + Spermidine (R01920, EC 2.5.1.16). Catalysed by spermidine synthase: Clopa_1760, Clopa_3020.
- 5'-Methylthioadenosine => 5-Methylthio-D-ribose. 5'-Methylthioadenosine + H2O <=> Adenine + 5-Methylthio-D-ribose (R01401, EC 3.2.2.9). Catalysed by adenosylhomocysteine nucleosidase: Clopa_2884.
- 5'-Methylthioadenosine => S-Methyl-5-thio-D-ribose 1-phosphate. 5'-Methylthioadenosine + Orthophosphate <=> Adenine + S-Methyl-5-thio-D-ribose 1-phosphate (R01402, EC 2.4.2.28). Catalysed by purine-nucleoside/S-methyl-5'-thioadenosine phosphorylase / adenosine deaminase: Clopa_2429.
- 2-Hydroxy-3-keto-5-methylthiopentenyl-1-phosphate => 1,2-Dihydroxy-5-(methylthio)pent-1-en-3-one. 2-Hydroxy-3-keto-5-methylthiopentenyl-1-phosphate + H2O <=> 1,2-Dihydroxy-5-(methylthio)pent-1-en-3-one + Orthophosphate (R07394, EC 3.1.3.87). Catalysed by 2-hydroxy-3-keto-5-methylthiopentenyl-1-phosphate phosphatase: Clopa_4396.
- S-Adenosyl-L-methionine => S-Adenosyl-L-homocysteine. S-Adenosyl-L-methionine + DNA cytosine <=> S-Adenosyl-L-homocysteine + 5-Methylcytosine in DNA (R04858, EC 2.1.1.37). Catalysed by DNA (cytosine-5)-methyltransferase 1: Clopa_2246.
- Methanethiol => L-Methionine. O-Acetyl-L-homoserine + Methanethiol <=> L-Methionine + Acetate (R00651, EC 2.5.1.49). Catalysed by O-acetylhomoserine (thiol)-lyase: Clopa_0158, Clopa_1617, Clopa_4180, Clopa_4191, Clopa_4349.
- L-Homoserine => O-Acetyl-L-homoserine. Acetyl-CoA + L-Homoserine <=> CoA + O-Acetyl-L-homoserine (R01776, EC 2.3.1.31). Catalysed by homoserine O-succinyltransferase/O-acetyltransferase: Clopa_1616, Clopa_4417.
- O-Acetyl-L-homoserine => L-Homocysteine. O-Acetyl-L-homoserine + Hydrogen sulfide <=> L-Homocysteine + Acetate (R01287, EC 2.5.1.49). Catalysed by O-acetylhomoserine (thiol)-lyase: Clopa_0158, Clopa_1617, Clopa_4180, Clopa_4191, Clopa_4349.
- O-Acetyl-L-homoserine => L-Homocysteine. O-Acetyl-L-homoserine + Thiosulfate + Thioredoxin + H+ <=> L-Homocysteine + Sulfite + Thioredoxin disulfide + Acetate (R02026). Catalysed by cystathionine gamma-synthase: Clopa_1663; O-acetylhomoserine (thiol)-lyase: Clopa_0158, Clopa_1617, Clopa_4180, Clopa_4191, Clopa_4349.
- O-Acetyl-L-homoserine => L-Cystathionine. O-Acetyl-L-homoserine + L-Cysteine <=> L-Cystathionine + Acetate (R03217, EC 2.5.1.48). Catalysed by cystathionine gamma-synthase: Clopa_1663.
- O-Succinyl-L-homoserine => 2-Oxobutanoate. O-Succinyl-L-homoserine + H2O <=> 2-Oxobutanoate + Succinate + Ammonia (R00999, EC 2.5.1.48). Catalysed by cystathionine gamma-synthase: Clopa_1663.
- 2-Oxobutanoate <=> (S)-2-Aminobutanoate. (S)-2-Aminobutanoate + 2-Oxoglutarate <=> 2-Oxobutanoate + L-Glutamate (R10991, EC 2.6.1.42). Catalysed by branched-chain amino acid aminotransferase: Clopa_2981, Clopa_4784.
- O-Succinyl-L-homoserine => L-Homocysteine. O-Succinyl-L-homoserine + Hydrogen sulfide <=> L-Homocysteine + Succinate (R01288, EC 2.5.1.48). Catalysed by cystathionine gamma-synthase: Clopa_1663.
- L-Cysteine <=> Pyruvate. L-Cysteine + H2O <=> Hydrogen sulfide + Pyruvate + Ammonia (R00782, EC 4.4.1.13). Catalysed by cysteine-S-conjugate beta-lyase: Clopa_1664, Clopa_4044; cysteine-S-conjugate beta-lyase: Clopa_1250.
- 3-Sulfino-L-alanine => 3-Sulfinylpyruvate. 3-Sulfino-L-alanine + 2-Oxoglutarate <=> 3-Sulfinylpyruvate + L-Glutamate (R02619, EC 2.6.1.1). Catalysed by aspartate aminotransferase: Clopa_2608; aspartate aminotransferase: Clopa_3657.
- Mercaptopyruvate => 3-Mercaptolactate. 3-Mercaptolactate + NAD+ <=> Mercaptopyruvate + NADH + H+ (R03104, EC 1.1.1.27). Catalysed by L-lactate dehydrogenase: Clopa_2980, Clopa_4803.
- L-Cysteine <=> Mercaptopyruvate. L-Cysteine + 2-Oxoglutarate <=> Mercaptopyruvate + Glutamate (R00896, EC 2.6.1.1). Catalysed by aspartate aminotransferase: Clopa_2608; aspartate aminotransferase: Clopa_3657.
- L-Cysteate <=> 3-Sulfopyruvate. L-Cysteate + 2-Oxoglutarate <=> 3-Sulfopyruvate + L-Glutamate (R02433, EC 2.6.1.1). Catalysed by aspartate aminotransferase: Clopa_2608; aspartate aminotransferase: Clopa_3657.
- L-Cysteine <=> D-Cysteine (R00903, EC 5.1.1.10). Catalysed by amino-acid racemase: Clopa_1710, Clopa_3136.
- L-Cystine => Thiocysteine. L-Cystine + H2O <=> Pyruvate + Ammonia + Thiocysteine (R02408, EC 4.4.1.13). Catalysed by cysteine-S-conjugate beta-lyase: Clopa_1664, Clopa_4044; cysteine-S-conjugate beta-lyase: Clopa_1250.
- L-Serine => Dehydroalanine. L-Serine <=> Dehydroalanine + H2O (R00590, EC 4.3.1.17). Catalysed by L-serine dehydratase: Clopa_1254, Clopa_1255.
- 3-Phosphonooxypyruvate <=> 3-Phospho-D-glycerate. 3-Phospho-D-glycerate + NAD+ <=> 3-Phosphonooxypyruvate + NADH + H+ (R01513, EC 1.1.1.95). Catalysed by D-3-phosphoglycerate dehydrogenase / 2-oxoglutarate reductase: Clopa_0018, Clopa_4720.
- O-Phospho-L-serine => L-Cysteine. O-Phospho-L-serine + Hydrogen sulfide <=> L-Cysteine + Orthophosphate (R07274, EC 2.5.1.47). Catalysed by cysteine synthase: Clopa_0533, Clopa_1757, Clopa_3188, Clopa_4043, Clopa_4192, Clopa_4205.

Modules complete in this genome
- Cysteine biosynthesis, serine => cysteine (M00021)
- Methionine biosynthesis, aspartate => homoserine => methionine (M00017)
